One subsystem of Model Exported from COBRA Toolbox (emilpaulitz/PCM), a genome-scale metabolic model of an organism or community that the file does not name: 10 reactions and 2 genes.

reaction | equation | compartment | EC | gene rule | PMID
4-(2-carboxyphenyl)-4-oxobutanoyl-CoA dehydratase (cyclizing) | 2-Succinylbenzoyl-CoA → H2O, water + 1,4-Dihydroxy-2-naphthoyl-CoA | chloroplast | - | - | -
1,4-dihydroxy-2-naphthoyl-CoA hydrolase | H2O, water + 1,4-Dihydroxy-2-naphthoyl-CoA → 4 H+, proton + 1,4-Dihydroxy-2-naphthoate + CoA | chloroplast | - | - | -
chorismate hydroxymutase | 2 H+, proton + Chorismate → Isochorismate | chloroplast | - | ATKyr_1_1G27580 | -
chorismate hydroxymutase (reversible) | Isochorismate → 2 H+, proton + Chorismate | chloroplast | - | ATKyr_1_1G27580 | -
chorismate hydroxymutase | 2 H+, proton + Chorismate → Isochorismate | chloroplast | - | ATKyr_1_1G67040 | -
chorismate hydroxymutase (reversible) | Isochorismate → 2 H+, proton + Chorismate | chloroplast | - | ATKyr_1_1G67040 | -
1,4-dihydroxy-2-naphthoyl-CoA hydrolase (reversible) | 4 H+, proton + 1,4-Dihydroxy-2-naphthoate + CoA → H2O, water + 1,4-Dihydroxy-2-naphthoyl-CoA | chloroplast | - | - | -
2-succinyl-5-enolpyruvyl-6-hydroxy-3-cyclohexene-1-carboxylate synthase | alpha-Ketoglutarate, 2-Oxoglutarate + 2 H+, proton + Isochorismate → 2-Succinyl-5-enolpyruvyl-6-hydroxy-3-cyclohexene-1-carboxylate + CO2, carbon dioxide | chloroplast | - | - | -
2-succinyl-6-hydroxy-2,4-cyclohexadiene-1-carboxylate synthase | 2-Succinyl-5-enolpyruvyl-6-hydroxy-3-cyclohexene-1-carboxylate → Pyruvate + H+, proton + (1R,6R)-6-Hydroxy-2-succinylcyclohexa-2,4-diene-1-carboxylate | chloroplast | - | - | -
(1R,6R)-6-hydroxy-2-succinylcyclohexa-2,4-diene-1-carboxylate hydrolyase (2-succinylbenzoate-forming) | (1R,6R)-6-Hydroxy-2-succinylcyclohexa-2,4-diene-1-carboxylate → H2O, water + 2-Succinylbenzoate | chloroplast | - | - | -

Genes: ATKyr_1_1G27580, ATKyr_1_1G67040

Subsystem: MetaCyc:1,4-dihydroxy-2-naphthoate biosynthesis II (plants)